# Biosynthesis of nucleotide sugars - Mycobacterium pseudoshottsii
KEGG pathway mpse01250
Organism: Mycobacterium pseudoshottsii (Prokaryotes > Bacteria > Actinomycetota > Mycobacterium)
Projected from a reference pathway through KEGG orthologs, so not all of it need apply to this organism.
Class: Pathway map

UDP-MurNAc biosynthesis, Fru-6P => UDP-MurNAc (module M00995, complete in this genome):
(1) D-Fructose 6-phosphate => D-Glucosamine 6-phosphate. L-Glutamine + D-Fructose 6-phosphate <=> L-Glutamate + D-Glucosamine 6-phosphate (R00768, EC 2.6.1.16). Catalysed by glutamine---fructose-6-phosphate transaminase (isomerizing): glmS (MPSD_12550).
(2) D-Glucosamine 6-phosphate => alpha-D-Glucosamine 1-phosphate. alpha-D-Glucosamine 1-phosphate <=> D-Glucosamine 6-phosphate (R02060, EC 5.4.2.10). Catalysed by phosphoglucosamine mutase: glmM (MPSD_12490).
(3) alpha-D-Glucosamine 1-phosphate => N-Acetyl-alpha-D-glucosamine 1-phosphate. Acetyl-CoA + alpha-D-Glucosamine 1-phosphate <=> CoA + N-Acetyl-alpha-D-glucosamine 1-phosphate (R05332, EC 2.3.1.157). Catalysed by bifunctional UDP-N-acetylglucosamine pyrophosphorylase / glucosamine-1-phosphate N-acetyltransferase: glmU (MPSD_46140).
(4) N-Acetyl-alpha-D-glucosamine 1-phosphate => UDP-N-acetyl-alpha-D-glucosamine. UTP + N-Acetyl-alpha-D-glucosamine 1-phosphate <=> Diphosphate + UDP-N-acetyl-alpha-D-glucosamine (R00416, EC 2.7.7.23). Catalysed by bifunctional UDP-N-acetylglucosamine pyrophosphorylase / glucosamine-1-phosphate N-acetyltransferase: glmU.
(5) UDP-N-acetyl-alpha-D-glucosamine => UDP-N-acetyl-3-(1-carboxyvinyl)-D-glucosamine. Phosphoenolpyruvate + UDP-N-acetyl-alpha-D-glucosamine <=> UDP-N-acetyl-3-(1-carboxyvinyl)-D-glucosamine + Orthophosphate (R00660, EC 2.5.1.7). Catalysed by UDP-N-acetylglucosamine 1-carboxyvinyltransferase: murA (MPSD_17930).
(6) UDP-N-acetyl-3-(1-carboxyvinyl)-D-glucosamine => UDP-N-acetylmuramate. UDP-N-acetylmuramate + NAD+ <=> UDP-N-acetyl-3-(1-carboxyvinyl)-D-glucosamine + NADH + H+ (R03191, EC 1.3.1.98). Catalysed by UDP-N-acetylmuramate dehydrogenase: murB (MPSD_09340). Alternatively: UDP-N-acetylmuramate + NADP+ <=> UDP-N-acetyl-3-(1-carboxyvinyl)-D-glucosamine + NADPH + H+ (R03192, EC 1.3.1.98). Catalysed by UDP-N-acetylmuramate dehydrogenase: murB.

UDP-Glc biosynthesis, Glc => UDP-Glc (module M00549, complete in this genome):
(1) alpha-D-Glucose => alpha-D-Glucose 6-phosphate. ATP + alpha-D-Glucose <=> ADP + alpha-D-Glucose 6-phosphate (R01786, EC 2.7.1.2). Catalysed by glucokinase: MPSD_11190. Alternatively: Polyphosphate + alpha-D-Glucose <=> Polyphosphate + alpha-D-Glucose 6-phosphate (R02189, EC 2.7.1.63). Catalysed by polyphosphate glucokinase: ppgK (MPSD_20340).
(2) alpha-D-Glucose 6-phosphate => D-Glucose 1-phosphate. D-Glucose 1-phosphate <=> alpha-D-Glucose 6-phosphate (R00959, EC 5.4.2.2). Catalysed by phosphoglucomutase: pgmA (MPSD_42550).
(3) D-Glucose 1-phosphate => UDP-glucose. UTP + D-Glucose 1-phosphate <=> Diphosphate + UDP-glucose (R00289, EC 2.7.7.9). Catalysed by UTP--glucose-1-phosphate uridylyltransferase: galU (MPSD_46740).

dTDP-L-Rha biosynthesis, Glc-1P => dTDP-L-Rha (module M00793, complete in this genome):
(1) D-Glucose 1-phosphate => dTDP-glucose. dTTP + D-Glucose 1-phosphate <=> Diphosphate + dTDP-glucose (R02328, EC 2.7.7.24). Catalysed by glucose-1-phosphate thymidylyltransferase: rmlA (MPSD_07140).
(2) dTDP-glucose => dTDP-4-oxo-6-deoxy-D-glucose. dTDP-glucose <=> dTDP-4-oxo-6-deoxy-D-glucose + H2O (R06513, EC 4.2.1.46). Catalysed by dTDP-glucose 4,6-dehydratase: rmlB1 (MPSD_12240), MPSD_54690.
(3) dTDP-4-oxo-6-deoxy-D-glucose <=> dTDP-4-dehydro-beta-L-rhamnose (R06514, EC 5.1.3.13). Catalysed by dTDP-4-dehydrorhamnose 3,5-epimerase: rmlC (MPSD_12230).
(4) dTDP-4-dehydro-beta-L-rhamnose => dTDP-L-rhamnose. dTDP-L-rhamnose + NADP+ <=> dTDP-4-dehydro-beta-L-rhamnose + NADPH + H+ (R02777, EC 1.1.1.133). Catalysed by dTDP-4-dehydrorhamnose reductase: rmlD (MPSD_14530).

GDP-Man biosynthesis, Fru-6P => GDP-Man (module M01000, complete in this genome):
(1) D-Fructose 6-phosphate <=> D-Mannose 6-phosphate. D-Mannose 6-phosphate <=> D-Fructose 6-phosphate (R00772, EC 5.3.1.8). Catalysed by mannose-6-phosphate isomerase: manA (MPSD_14650).
(2) D-Mannose 6-phosphate <=> D-Mannose 1-phosphate (R01818, EC 5.4.2.8). Catalysed by phosphomannomutase: pmmB (MPSD_13920), manB (MPSD_14630).
(3) D-Mannose 1-phosphate => GDP-mannose. GTP + D-Mannose 1-phosphate <=> Diphosphate + GDP-mannose (R00885, EC 2.7.7.13). Catalysed by mannose-1-phosphate guanylyltransferase: rmlA2 (MPSD_14550).

UDP-Gal biosynthesis, Gal => UDP-Gal (module M00554, complete in this genome):
(1) alpha-D-Galactose => alpha-D-Galactose 1-phosphate. ATP + alpha-D-Galactose <=> ADP + alpha-D-Galactose 1-phosphate (R01092, EC 2.7.1.6). Catalysed by galactokinase: galK (MPSD_10710).
(2) alpha-D-Galactose 1-phosphate => UDP-alpha-D-galactose. UDP-glucose + alpha-D-Galactose 1-phosphate <=> D-Glucose 1-phosphate + UDP-alpha-D-galactose (R00955, EC 2.7.7.12). Catalysed by UDPglucose--hexose-1-phosphate uridylyltransferase: galT (MPSD_10700).

UDP-GlcA/GalA biosynthesis, UDP-Glc => UDP-GlcA => UDP-GalA (module M00999, complete in this genome):
(1) UDP-glucose => UDP-glucuronate. UDP-glucose + H2O + 2 NAD+ <=> UDP-glucuronate + 2 NADH + 2 H+ (R00286, EC 1.1.1.22). Catalysed by UDPglucose 6-dehydrogenase: udgA (MPSD_07110).
(2) UDP-glucuronate <=> UDP-D-galacturonate (R01385, EC 5.1.3.6). Catalysed by UDP-glucuronate 4-epimerase: MPSD_29950.

UDP-Galf biosynthesis, UDP-Glc => UDP-Galf (module M01004, complete in this genome):
(1) UDP-glucose <=> UDP-alpha-D-galactose (R00291, EC 5.1.3.2). Catalysed by UDP-glucose 4-epimerase: galE1 (MPSD_03450), MPSD_09540, MPSD_40220.
(2) UDP-alpha-D-galactose <=> UDP-alpha-D-galactofuranose (R00505, EC 5.4.99.9). Catalysed by UDP-galactopyranose mutase: glf (MPSD_55000).

CDP-Abe biosynthesis, Glc-1P => CDP-Abe (module M01030, partly present):
(1) D-Glucose 1-phosphate => CDP-glucose. CTP + D-Glucose 1-phosphate <=> Diphosphate + CDP-glucose (R00956, EC 2.7.7.33). Catalysed by glucose-1-phosphate cytidylyltransferase: MPSD_23710.
(2) CDP-glucose => CDP-4-dehydro-6-deoxy-D-glucose. CDP-glucose <=> CDP-4-dehydro-6-deoxy-D-glucose + H2O (R02426, EC 4.2.1.45). Catalysed by CDP-glucose 4,6-dehydratase: rfbG (MPSD_23730).
(3) CDP-4-dehydro-6-deoxy-D-glucose => CDP-4-dehydro-3,6-dideoxy-D-glucose. CDP-4-dehydro-3,6-dideoxy-D-glucose + NAD+ + H2O <=> CDP-4-dehydro-6-deoxy-D-glucose + NADH + H+ (R03391, EC 1.17.1.1). Catalysed by CDP-4-dehydro-6-deoxyglucose reductase, E1: ddhC (MPSD_23720). Alternatively: CDP-4-dehydro-3,6-dideoxy-D-glucose + NADP+ + H2O <=> CDP-4-dehydro-6-deoxy-D-glucose + NADPH + H+ (R03392, EC 1.17.1.1). Catalysed by CDP-4-dehydro-6-deoxyglucose reductase, E1: ddhC.
(4) CDP-4-dehydro-3,6-dideoxy-D-glucose => CDP-abequose. Reaction R08711. No gene is listed for this step.

Further reactions:
* Sedoheptulose 7-phosphate <=> D-glycero-beta-D-manno-Heptose 7-phosphate (R05645, EC 5.3.1.28). Catalysed by D-sedoheptulose 7-phosphate isomerase: gmhA (MPSD_18690).
* Sedoheptulose 7-phosphate <=> D-glycero-alpha-D-manno-Heptose 7-phosphate (R09769, EC 5.3.1.28). Catalysed by D-sedoheptulose 7-phosphate isomerase: gmhA.
* dTDP-4-oxo-6-deoxy-D-glucose => dTDP-4-amino-4,6-dideoxy-D-galactose. dTDP-4-amino-4,6-dideoxy-D-galactose + 2-Oxoglutarate <=> dTDP-4-oxo-6-deoxy-D-glucose + L-Glutamate (R04438, EC 2.6.1.59). Catalysed by dTDP-4-amino-4,6-dideoxygalactose transaminase: MPSD_23540, MPSD_23560.
* UDP-N-acetyl-D-mannosamine => UDP-N-acetyl-D-mannosaminouronate. UDP-N-acetyl-D-mannosamine + 2 NAD+ + H2O <=> UDP-N-acetyl-D-mannosaminouronate + 2 NADH + 2 H+ (R03317, EC 1.1.1.336). Catalysed by UDP-N-acetyl-D-mannosaminuronic acid dehydrogenase: MPSD_23440.
* D-Glucose 1-phosphate => ADP-glucose. ATP + D-Glucose 1-phosphate <=> Diphosphate + ADP-glucose (R00948, EC 2.7.7.27). Catalysed by glucose-1-phosphate adenylyltransferase: glgC (MPSD_16330).
* dTDP-6-deoxy-beta-L-talose <=> dTDP-L-rhamnose (R10279, EC 5.1.3.25). Catalysed by dTDP-L-rhamnose 4-epimerase: galE3 (MPSD_10130).
* alpha-D-Glucose 6-phosphate <=> D-Fructose 6-phosphate (R13199, EC 5.3.1.9). Catalysed by glucose-6-phosphate isomerase: pgi (MPSD_47110).
* UDP-L-arabinose <=> UDP-L-arabinofuranose (R09009, EC 5.4.99.9). Catalysed by UDP-galactopyranose mutase: glf.
* D-Fructose => D-Fructose 6-phosphate. ATP + D-Fructose <=> ADP + D-Fructose 6-phosphate (R00760, EC 2.7.1.4). Catalysed by fructokinase: MPSD_47390.

Modules complete in this genome:
* UDP-Glc biosynthesis, Glc => UDP-Glc (M00549)
* UDP-Gal biosynthesis, Gal => UDP-Gal (M00554)
* dTDP-L-Rha biosynthesis, Glc-1P => dTDP-L-Rha (M00793)
* UDP-GlcNAc biosynthesis, prokaryotes, Fru-6P => UDP-GlcNAc (M00909)
* UDP-MurNAc biosynthesis, Fru-6P => UDP-MurNAc (M00995)
* UDP-GlcA/GalA biosynthesis, UDP-Glc => UDP-GlcA => UDP-GalA (M00999)
* UDP-Galf biosynthesis, UDP-Glc => UDP-Galf (M01004)
* GDP-Man biosynthesis, Fru-6P => GDP-Man (M01000)
